A KEGG organism pathway
Organism: Novosphingobium sp. ES2-1 (Prokaryotes > Bacteria > Alphaproteobacteria > Novosphingobium)
The steps and any description are KEGG's general ones. This genome's genes are matched to them by orthology.
Only part of this genome's gene assignments is listed here. (part 6 of 8)

## Further reactions
Ubiquinone + NADH + H+ => Ubiquinol + NAD+. Ubiquinone + NADH + H+ + 4 H+ <=> Ubiquinol + NAD+ + 4 H+ (R11945, EC 7.1.1.2). Catalysed by NADH-quinone oxidoreductase subunit A: IM701_05930; NADH-quinone oxidoreductase subunit B: IM701_05935; NADH-quinone oxidoreductase subunit C: IM701_05940; NADH-quinone oxidoreductase subunit D: IM701_05945; NADH-quinone oxidoreductase subunit E: IM701_05960; NADH-quinone oxidoreductase subunit F: nuoF (IM701_05965); NADH-quinone oxidoreductase subunit G: IM701_05970; NADH-quinone oxidoreductase subunit H: nuoH (IM701_05975); NADH-quinone oxidoreductase subunit I: nuoI (IM701_05980); NADH-quinone oxidoreductase subunit J: IM701_05985; NADH-quinone oxidoreductase subunit K: nuoK (IM701_05990); NADH-quinone oxidoreductase subunit L: nuoL (IM701_05995); NADH-quinone oxidoreductase subunit M: IM701_06000; NADH-quinone oxidoreductase subunit N: nuoN (IM701_06005).
D-Ribose 5-phosphate <=> 5-Phospho-alpha-D-ribose 1-diphosphate. ATP + D-Ribose 5-phosphate <=> AMP + 5-Phospho-alpha-D-ribose 1-diphosphate (R01049, EC 2.7.6.1). Catalysed by ribose-phosphate pyrophosphokinase: IM701_03525.
Anthranilate <=> Catechol. Anthranilate + Oxygen + NADH + H+ <=> Catechol + Ammonia + CO2 + NAD+ (R00823, EC 1.14.12.1). Catalysed by anthranilate 1,2-dioxygenase large subunit: IM701_20825, IM701_21015, IM701_21050; anthranilate 1,2-dioxygenase small subunit: IM701_21010, IM701_21045.
Anthranilate <=> Catechol. Anthranilate + Oxygen + NADPH + H+ <=> Catechol + Ammonia + CO2 + NADP+ (R00825, EC 1.14.12.1). Catalysed by anthranilate 1,2-dioxygenase large subunit: IM701_20825, IM701_21015, IM701_21050; anthranilate 1,2-dioxygenase small subunit: IM701_21010, IM701_21045.
Salicylate <=> 2,5-Dihydroxybenzoate. Salicylate + NADH + Oxygen + H+ <=> 2,5-Dihydroxybenzoate + NAD+ + H2O (R07709, EC 1.14.13.172). Catalysed by salicylate 5-hydroxylase small subunit: IM701_20820.
Salicylate <=> 2,5-Dihydroxybenzoate. Salicylate + NADPH + Oxygen + H+ <=> 2,5-Dihydroxybenzoate + NADP+ + H2O (R07710, EC 1.14.13.172). Catalysed by salicylate 5-hydroxylase small subunit: IM701_20820.
2-Oxoadipate <=> Glutaryl-CoA. 2-Oxoadipate + CoA + NAD+ <=> Glutaryl-CoA + CO2 + NADH + H+ (R01933, EC 1.2.1.-). Catalysed by dihydrolipoyl dehydrogenase: lpdA; 2-oxoglutarate dehydrogenase E2 component (dihydrolipoamide succinyltransferase): odhB.
3-Dehydroshikimate <=> 3,4-Dihydroxybenzoate. 3-Dehydroshikimate <=> 3,4-Dihydroxybenzoate + H2O (R01627, EC 4.2.1.118). Catalysed by 3-dehydroshikimate dehydratase: IM701_11345.
(2S)-3-Sulfolactaldehyde <=> (2S)-2,3-Dihydroxypropane-1-sulfonate. (2S)-2,3-Dihydroxypropane-1-sulfonate + NAD+ <=> (2S)-3-Sulfolactaldehyde + NADH + H+ (R10719, EC 1.1.1.373). Catalysed by 4-hydroxybutyrate dehydrogenase / sulfolactaldehyde 3-reductase: IM701_17975.
Malonyl-[acyl-carrier protein] + Hexadecanoyl-[acp] <=> 3-Oxostearoyl-[acp]. Hexadecanoyl-[acp] + Malonyl-[acyl-carrier protein] <=> 3-Oxostearoyl-[acp] + Acyl-carrier protein + CO2 (R07762, EC 2.3.1.179). Catalysed by 3-oxoacyl-[acyl-carrier-protein] synthase II: fabF.
3-Oxostearoyl-[acp] <=> (3R)-3-Hydroxyoctadecanoyl-[acyl-carrier protein]. 3-Oxostearoyl-[acp] + NADPH + H+ <=> (3R)-3-Hydroxyoctadecanoyl-[acyl-carrier protein] + NADP+ (R07763, EC 1.1.1.100). Catalysed by 3-oxoacyl-[acyl-carrier protein] reductase: IM701_05055, fabG, IM701_15685, IM701_16545, IM701_20295.
(3R)-3-Hydroxyoctadecanoyl-[acyl-carrier protein] <=> (2E)-Octadecenoyl-[acp]. (3R)-3-Hydroxyoctadecanoyl-[acyl-carrier protein] <=> (2E)-Octadecenoyl-[acp] + H2O (R07764, EC 2.3.1.-, 4.2.1.-). Catalysed by 3-hydroxyacyl-[acyl-carrier-protein] dehydratase: fabZ.
(2E)-Octadecenoyl-[acp] <=> Octadecanoyl-[acyl-carrier protein]. (2E)-Octadecenoyl-[acp] + NADH + H+ <=> Octadecanoyl-[acyl-carrier protein] + NAD+ (R07765, EC 1.3.1.9). Catalysed by enoyl-[acyl-carrier protein] reductase I: fabI; enoyl-[acyl-carrier protein] reductase II: IM701_14595.
Retinol <=> Retinal. Retinol + NAD+ <=> Retinal + NADH + H+ (R02124, EC 1.1.1.1). Catalysed by S-(hydroxymethyl)glutathione dehydrogenase / alcohol dehydrogenase: IM701_03645, IM701_12085, IM701_18050.
Links beta-Carotene and Zeaxanthin. beta-Carotene + 4 Reduced ferredoxin + 2 H+ + 2 Oxygen <=> Zeaxanthin + 4 Oxidized ferredoxin + 2 H2O (R09747, EC 1.14.15.24). Catalysed by beta-carotene 3-hydroxylase: IM701_10850.
CoA <=> Acyl-carrier protein. CoA + Apo-[acyl-carrier protein] <=> Adenosine 3',5'-bisphosphate + Acyl-carrier protein (R01625, EC 2.7.8.7). Catalysed by holo-[acyl-carrier protein] synthase: IM701_03230.
Pantetheine 4'-phosphate <=> Dephospho-CoA. Dephospho-CoA + H2O <=> Pantetheine 4'-phosphate + AMP (R03036, EC 3.6.1.9). Catalysed by nucleoside triphosphate diphosphatase: mazG (IM701_07065).
Acetoacetyl-CoA <=> Acetoacetate. Succinyl-CoA + Acetoacetate <=> Succinate + Acetoacetyl-CoA (R00410, EC 2.8.3.5). Catalysed by 3-oxoacid CoA-transferase subunit A: IM701_01205; 3-oxoacid CoA-transferase subunit B: IM701_01215.
Acetoacetyl-CoA <=> (S)-3-Hydroxybutanoyl-CoA. (S)-3-Hydroxybutanoyl-CoA + NADP+ <=> Acetoacetyl-CoA + NADPH + H+ (R01976, EC 1.1.1.157). Catalysed by 3-hydroxybutyryl-CoA dehydrogenase: IM701_14295.
(R)-3-Hydroxybutanoyl-CoA <=> Poly-beta-hydroxybutyrate. n (R)-3-Hydroxybutanoyl-CoA <=> Poly-beta-hydroxybutyrate + n CoA (R04254, EC 2.3.1.304). Catalysed by poly[(R)-3-hydroxyalkanoate] polymerase subunit PhaC: phaC (IM701_01085).
Poly-beta-hydroxybutyrate <=> (R)-3-((R)-3-Hydroxybutanoyloxy)butanoate. Poly-beta-hydroxybutyrate + H2O <=> Poly[(R)-3-hydroxybutanoate]x + (R)-3-((R)-3-Hydroxybutanoyloxy)butanoate (R05118, EC 3.1.1.75). Catalysed by poly(3-hydroxybutyrate) depolymerase: IM701_00810.
Methylmalonate <=> (R)-Methylmalonyl-CoA. Methylmalonate + CoA + ATP <=> (R)-Methylmalonyl-CoA + AMP + Diphosphate (R03383, EC 6.2.1.-). Catalysed by malonyl-CoA/methylmalonyl-CoA synthetase: IM701_15670.
Propanoyl-CoA <=> 2-Methylacetoacetyl-CoA. Propanoyl-CoA + Acetyl-CoA <=> CoA + 2-Methylacetoacetyl-CoA (R00927, EC 2.3.1.16). Catalysed by acetyl-CoA acyltransferase: IM701_04010, IM701_12120, IM701_15485, IM701_15525, IM701_20405, IM701_20440.
Propanoyl-CoA <=> Enzyme N6-(S-propyldihydrolipoyl)lysine. Propanoyl-CoA + Enzyme N6-(dihydrolipoyl)lysine <=> CoA + Enzyme N6-(S-propyldihydrolipoyl)lysine (R10998, EC 2.3.1.168). Catalysed by 2-oxoisovalerate dehydrogenase E2 component (dihydrolipoyl transacylase): IM701_07365.
2,5-Dichloro-4-oxohex-2-enedioate <=> 2,5-Dichloro-carboxymethylenebut-2-en-4-olide. 2,5-Dichloro-carboxymethylenebut-2-en-4-olide + H2O <=> 2,5-Dichloro-4-oxohex-2-enedioate (R06835, EC 3.1.1.45). Catalysed by carboxymethylenebutenolidase: IM701_15305.
L-Glutamate <=> L-Glutamine. L-Glutamine + H2O <=> L-Glutamate + Ammonia (R00256, EC 3.5.1.2, 6.3.5.5). Catalysed by carbamoyl-phosphate synthase large subunit: carB; carbamoyl-phosphate synthase small subunit: carA; phosphoribosylformylglycinamidine synthase subunit PurQ / glutaminase: purQ.
L-Glutamate <=> D-Glutamate (R00260, EC 5.1.1.3). Catalysed by glutamate racemase: IM701_08795.
2-Oxoglutarate <=> L-Glutamate. 2 L-Glutamate + NADP+ <=> L-Glutamine + 2-Oxoglutarate + NADPH + H+ (R00114, EC 1.4.1.13). Catalysed by glutamate synthase (NADPH) large chain: gltB; glutamate synthase (NADPH) small chain: IM701_00850.
L-Glutamate <=> (S)-1-Pyrroline-5-carboxylate. (S)-1-Pyrroline-5-carboxylate + NAD+ + 2 H2O <=> L-Glutamate + NADH + H+ (R00707, EC 1.2.1.88). Catalysed by RHH-type transcriptional regulator, proline utilization regulon repressor / proline dehydrogenase / delta 1-pyrroline-5-carboxylate dehydrogenase: putA.
2-Oxoglutarate <=> L-Glutamate. L-Glutamate + NAD+ + H2O <=> 2-Oxoglutarate + Ammonia + NADH + H+ (R00243, EC 1.4.1.2). Catalysed by glutamate dehydrogenase: IM701_00250.
Glyoxylate <=> Glycolate. Glycolate + NADP+ <=> Glyoxylate + NADPH + H+ (R00465, EC 1.1.1.79). Catalysed by glyoxylate/hydroxypyruvate reductase: IM701_16360.
(4R)-4-Hydroxy-2-oxoglutarate <=> L-erythro-4-Hydroxyglutamate. L-erythro-4-Hydroxyglutamate + 2-Oxoglutarate <=> (4R)-4-Hydroxy-2-oxoglutarate + L-Glutamate (R05052, EC 2.6.1.1). Catalysed by aspartate aminotransferase: IM701_01290.
L-erythro-4-Hydroxyglutamate <=> L-1-Pyrroline-3-hydroxy-5-carboxylate. L-1-Pyrroline-3-hydroxy-5-carboxylate + NAD+ + 2 H2O <=> L-erythro-4-Hydroxyglutamate + NADH + H+ (R04444, EC 1.2.1.88). Catalysed by RHH-type transcriptional regulator, proline utilization regulon repressor / proline dehydrogenase / delta 1-pyrroline-5-carboxylate dehydrogenase: putA.
L-erythro-4-Hydroxyglutamate <=> L-1-Pyrroline-3-hydroxy-5-carboxylate. L-1-Pyrroline-3-hydroxy-5-carboxylate + NADP+ + 2 H2O <=> L-erythro-4-Hydroxyglutamate + NADPH + H+ (R04445, EC 1.2.1.88). Catalysed by RHH-type transcriptional regulator, proline utilization regulon repressor / proline dehydrogenase / delta 1-pyrroline-5-carboxylate dehydrogenase: putA.
L-erythro-4-Hydroxyglutamate <=> L-4-Hydroxyglutamate semialdehyde. L-erythro-4-Hydroxyglutamate + NADH + H+ <=> L-4-Hydroxyglutamate semialdehyde + NAD+ + H2O (R05051, EC 1.2.1.88). Catalysed by RHH-type transcriptional regulator, proline utilization regulon repressor / proline dehydrogenase / delta 1-pyrroline-5-carboxylate dehydrogenase: putA.
Glyoxylate <=> Glycolate. Glycolate + Acceptor <=> Glyoxylate + Reduced acceptor (R00476, EC 1.1.99.14). Catalysed by glycolate dehydrogenase FAD-linked subunit: IM701_03065.
Hydroxypyruvate <=> 2-Hydroxy-3-oxopropanoate (R01394, EC 5.3.1.22). Catalysed by hydroxypyruvate isomerase: IM701_17590, IM701_17835.
Glycine <=> L-Threonine. L-Threonine <=> Glycine + Acetaldehyde (R00751, EC 4.1.2.48). Catalysed by threonine aldolase: IM701_00635.
L-Aspartate <=> D-Aspartate (R00491, EC 5.1.1.13). Catalysed by aspartate racemase: IM701_08530.
Pyruvate <=> (S)-Lactate. (S)-Lactate + 2 Ferricytochrome c <=> Pyruvate + 2 Ferrocytochrome c + 2 H+ (R00196, EC 1.1.2.3). Catalysed by L-lactate dehydrogenase (cytochrome): lldD (IM701_03915).
Acetate <=> Acetyl-CoA. ATP + Acetate + CoA <=> ADP + Acetyl-CoA + Orthophosphate (R00229, EC 6.2.1.13). Catalysed by acetate---CoA ligase (ADP-forming): IM701_01560.
Acetate <=> Acetyl adenylate. ATP + Acetate <=> Diphosphate + Acetyl adenylate (R00316, EC 6.2.1.1). Catalysed by acetyl-CoA synthetase: acs.
Acetyl adenylate <=> Acetyl-CoA. Acetyl adenylate + CoA <=> AMP + Acetyl-CoA (R00236, EC 6.2.1.1). Catalysed by acetyl-CoA synthetase: acs.
Acetaldehyde <=> Acetate. Acetaldehyde + NAD+ + H2O <=> Acetate + NADH + H+ (R00710, EC 1.2.1.3). Catalysed by aldehyde dehydrogenase (NAD+): IM701_05120, IM701_11195, IM701_16415.
alpha-D-Ribose 1,2-cyclic phosphate 5-phosphate <=> D-Ribose 1,5-bisphosphate. alpha-D-Ribose 1,2-cyclic phosphate 5-phosphate + H2O <=> D-Ribose 1,5-bisphosphate (R10205, EC 3.1.4.55). Catalysed by phosphoribosyl 1,2-cyclic phosphate phosphodiesterase: IM701_07090.
Pyruvate <=> (R)-Lactate. (R)-Lactate + 2 Ferricytochrome c <=> Pyruvate + 2 Ferrocytochrome c + 2 H+ (R00197, EC 1.1.2.4). Catalysed by D-lactate dehydrogenase (cytochrome): IM701_12400, IM701_15935, IM701_17390.
Pyruvate <=> L-Cysteine. L-Cysteine + H2O <=> Hydrogen sulfide + Pyruvate + Ammonia (R00782, EC 4.4.1.13, 4.4.1.28). Catalysed by cysteine-S-conjugate beta-lyase: metC; L-cysteine desulfidase: IM701_03970.
L-Cystine <=> Thiocysteine. L-Cystine + H2O <=> Pyruvate + Ammonia + Thiocysteine (R02408, EC 4.4.1.13). Catalysed by cysteine-S-conjugate beta-lyase: metC.
L-Cysteate <=> 3-Sulfopyruvate. L-Cysteate + 2-Oxoglutarate <=> 3-Sulfopyruvate + L-Glutamate (R02433, EC 2.6.1.1). Catalysed by aspartate aminotransferase: IM701_01290.
D-Alanine <=> D-Alanyl-D-alanine. ATP + 2 D-Alanine <=> ADP + Orthophosphate + D-Alanyl-D-alanine (R01150, EC 6.3.2.4). Catalysed by D-alanine-D-alanine ligase: IM701_11020.
Pyruvate <=> Mercaptopyruvate. Mercaptopyruvate + Thioredoxin <=> Hydrogen sulfide + Pyruvate + Thioredoxin disulfide (R03105, EC 2.8.1.2). Catalysed by thiosulfate/3-mercaptopyruvate sulfurtransferase: sseA (IM701_05315).
3-Sulfinylpyruvate <=> 3-Sulfino-L-alanine. 3-Sulfino-L-alanine + 2-Oxoglutarate <=> 3-Sulfinylpyruvate + L-Glutamate (R02619, EC 2.6.1.1). Catalysed by aspartate aminotransferase: IM701_01290.
L-Cysteine + [Enzyme]-cysteine <=> [Enzyme]-S-sulfanylcysteine. [Enzyme]-cysteine + L-Cysteine <=> [Enzyme]-S-sulfanylcysteine + L-Alanine (R07460, EC 2.8.1.7). Catalysed by cysteine desulfurase: IM701_02605, IM701_02610.
Mercaptopyruvate <=> L-Cysteine. L-Cysteine + 2-Oxoglutarate <=> Mercaptopyruvate + Glutamate (R00896, EC 2.6.1.1). Catalysed by aspartate aminotransferase: IM701_01290.
Phosphoenolpyruvate <=> Pyruvate. Nucleoside triphosphate + Pyruvate <=> NDP + Phosphoenolpyruvate (R02320, EC 2.7.1.40). Catalysed by pyruvate kinase: pyk.
Oxaloacetate <=> L-Aspartate. L-Aspartate + H2O + Oxygen <=> Oxaloacetate + Ammonia + Hydrogen peroxide (R00357, EC 1.4.3.16). Catalysed by L-aspartate oxidase: nadB.
Oxaloacetate <=> Pyruvate. Oxaloacetate + 2 Sodium cation <=> Pyruvate + CO2 + 2 Sodium cation (R12212, EC 7.2.4.2). Catalysed by oxaloacetate decarboxylase (Na+ extruding) subunit alpha: IM701_08445.
Glyoxylate <=> Glycolate. Glycolate + NAD+ <=> Glyoxylate + NADH + H+ (R00717, EC 1.1.1.26). Catalysed by glyoxylate reductase: IM701_05905.
2-Oxoglutarate <=> Succinyl-CoA. 2-Oxoglutarate + CoA + NAD+ <=> Succinyl-CoA + CO2 + NADH + H+ (R08549, EC 1.2.1.105). Catalysed by 2-oxoglutarate dehydrogenase E1 component: IM701_10775; dihydrolipoyl dehydrogenase: lpdA; 2-oxoglutarate dehydrogenase E2 component (dihydrolipoamide succinyltransferase): odhB.
D-Glutamate <=> D-Glutamine. D-Glutamine + H2O <=> D-Glutamate + Ammonia (R01579, EC 3.5.1.2). Catalysed by phosphoribosylformylglycinamidine synthase subunit PurQ / glutaminase: purQ.
Lanosterol <=> 4,4-Dimethyl-5alpha-cholesta-8,14,24-trien-3beta-ol. Lanosterol + 6 Reduced ferredoxin + 6 H+ + 3 Oxygen <=> 4,4-Dimethyl-5alpha-cholesta-8,14,24-trien-3beta-ol + Formate + 6 Oxidized ferredoxin + 4 H2O (R12323, EC 1.14.15.36). Catalysed by sterol 14alpha-demethylase: IM701_17875.
Succinate semialdehyde <=> 2,4-Dihydroxyhept-2-enedioate. Succinate semialdehyde + Pyruvate <=> 2,4-Dihydroxyhept-2-enedioate (R01647, EC 4.1.2.52). Catalysed by 4-hydroxy-2-oxoheptanedioate aldolase: IM701_04555, IM701_21130.
4-Hydroxybutanoic acid <=> Succinate semialdehyde. 4-Hydroxybutanoic acid + NAD+ <=> Succinate semialdehyde + NADH + H+ (R01644, EC 1.1.1.61). Catalysed by 4-hydroxybutyrate dehydrogenase / sulfolactaldehyde 3-reductase: IM701_17975.
2-Hydroxy-2,4-pentadienoate <=> 2-Hydroxy-6-oxoocta-2,4,7-trienoate. 2-Hydroxy-6-oxoocta-2,4,7-trienoate + H2O <=> 2-Hydroxy-2,4-pentadienoate + Acrylic acid (R05362, EC 3.7.1.9). Catalysed by 2-hydroxymuconate-semialdehyde hydrolase: IM701_21000.
2-Hydroxy-6-oxoocta-2,4,7-trienoate <=> 3-Vinylcatechol. 3-Vinylcatechol + Oxygen <=> 2-Hydroxy-6-oxoocta-2,4,7-trienoate (R05404, EC 1.13.11.2). Catalysed by catechol 2,3-dioxygenase: IM701_20995.
cis-1,2-Dihydro-3-ethylcatechol <=> Ethylbenzene. Ethylbenzene + Oxygen + NADH + H+ <=> cis-1,2-Dihydro-3-ethylcatechol + NAD+ (R05440, EC 1.14.12.-). Catalysed by ethylbenzene dioxygenase subunit alpha: IM701_20860; ethylbenzene dioxygenase subunit beta: IM701_20865; ethylbenzene dioxygenase ferredoxin component: IM701_21040.
2-Methylpropanoyl-CoA <=> 2-Methylprop-2-enoyl-CoA. 2-Methylpropanoyl-CoA + Acceptor <=> 2-Methylprop-2-enoyl-CoA + Reduced acceptor (R02661, EC 1.3.8.7). Catalysed by acyl-CoA dehydrogenase: IM701_03650, IM701_05050, IM701_09250, IM701_11930, IM701_14010.
2-Methylprop-2-enoyl-CoA <=> (S)-3-Hydroxyisobutyryl-CoA. 2-Methylprop-2-enoyl-CoA + H2O <=> (S)-3-Hydroxyisobutyryl-CoA (R04224, EC 4.2.1.17). Catalysed by enoyl-CoA hydratase: IM701_12155.
(S)-3-Hydroxyisobutyrate <=> (S)-Methylmalonate semialdehyde. (S)-3-Hydroxyisobutyrate + NAD+ <=> (S)-Methylmalonate semialdehyde + NADH + H+ (R05066, EC 1.1.1.31). Catalysed by 3-hydroxyisobutyrate dehydrogenase: mmsB (IM701_12150).
(S)-Methylmalonate semialdehyde <=> Propanoyl-CoA. (S)-Methylmalonate semialdehyde + CoA + NAD+ <=> Propanoyl-CoA + CO2 + NADH + H+ (R00935, EC 1.2.1.27). Catalysed by malonate-semialdehyde dehydrogenase (acetylating) / methylmalonate-semialdehyde dehydrogenase: IM701_12180.
(S)-Methylmalonate semialdehyde <=> Methylmalonate. (S)-Methylmalonate semialdehyde + NAD+ + H2O <=> Methylmalonate + NADH + H+ (R03869, EC 1.2.1.3). Catalysed by aldehyde dehydrogenase (NAD+): IM701_05120, IM701_11195, IM701_16415.
2-Methylpropanoyl-CoA <=> [Dihydrolipoyllysine-residue (2-methylpropanoyl)transferase] S-(2-methylpropanoyl)dihydrolipoyllysine. 2-Methylpropanoyl-CoA + Enzyme N6-(dihydrolipoyl)lysine <=> CoA + [Dihydrolipoyllysine-residue (2-methylpropanoyl)transferase] S-(2-methylpropanoyl)dihydrolipoyllysine (R02662, EC 2.3.1.168). Catalysed by 2-oxoisovalerate dehydrogenase E2 component (dihydrolipoyl transacylase): IM701_07365.
Phenylpyruvate <=> 2-Hydroxyphenylacetate. Phenylpyruvate + Oxygen <=> 2-Hydroxyphenylacetate + CO2 (R01372, EC 1.13.11.27). Catalysed by 4-hydroxyphenylpyruvate dioxygenase: hppD.
2-Phenylacetamide <=> Phenylacetic acid. 2-Phenylacetamide + H2O <=> Phenylacetic acid + Ammonia (R02540, EC 3.5.1.4). Catalysed by amidase: IM701_16515.
L-Phenylalanine <=> 2-Phenylacetamide. L-Phenylalanine + Oxygen <=> 2-Phenylacetamide + CO2 (R00698, EC 1.11.1.21). Catalysed by catalase-peroxidase: katG (IM701_00425).
L-Phenylalanine <=> L-Tyrosine. Tetrahydrobiopterin + L-Phenylalanine + Oxygen <=> Dihydrobiopterin + L-Tyrosine + H2O (R01795, EC 1.14.16.1). Catalysed by phenylalanine-4-hydroxylase: IM701_00785.
(S)-4-Hydroxymandelate <=> 4-Hydroxyphenylglyoxylate. (S)-4-Hydroxymandelate + Oxygen <=> 4-Hydroxyphenylglyoxylate + Hydrogen peroxide (R06633, EC 1.1.3.46). Catalysed by 4-hydroxymandelate oxidase: IM701_16015.
Mandelonitrile <=> Prunasin. Prunasin + H2O <=> Mandelonitrile + D-Glucose (R02558, EC 3.2.1.21). Catalysed by beta-glucosidase: IM701_04165, IM701_09135, IM701_09180, IM701_16180, IM701_18015; beta-glucosidase: IM701_01145, IM701_04810.
Prunasin <=> Amygdalin. Prunasin + D-Glucose <=> Amygdalin + H2O (R02985, EC 3.2.1.21). Catalysed by beta-glucosidase: IM701_04165, IM701_09135, IM701_09180, IM701_16180, IM701_18015; beta-glucosidase: IM701_01145, IM701_04810.
Isoquercitrin <=> Rutin. Rutin + H2O <=> Isoquercitrin + beta-L-Rhamnose (R13063, EC 3.2.1.40). Catalysed by alpha-L-rhamnosidase: IM701_18010.
Quercetin <=> Isoquercitrin. Isoquercitrin + H2O <=> Quercetin + beta-D-Glucose (R13065, EC 3.2.1.21). Catalysed by beta-glucosidase: IM701_04165, IM701_09135, IM701_09180, IM701_16180, IM701_18015; beta-glucosidase: IM701_01145, IM701_04810.
Feruloyl-CoA <=> 4-Hydroxy-3-methoxyphenyl-beta-hydroxypropanoyl-CoA. Feruloyl-CoA + H2O <=> 4-Hydroxy-3-methoxyphenyl-beta-hydroxypropanoyl-CoA (R05772, EC 4.1.2.61). Catalysed by feruloyl-CoA hydratase/lyase: IM701_09510.
4-Hydroxy-3-methoxyphenyl-beta-hydroxypropanoyl-CoA <=> 4-Hydroxy-3-methoxy-benzaldehyde. 4-Hydroxy-3-methoxyphenyl-beta-hydroxypropanoyl-CoA <=> 4-Hydroxy-3-methoxy-benzaldehyde + Acetyl-CoA (R05773, EC 4.1.2.61). Catalysed by feruloyl-CoA hydratase/lyase: IM701_09510.
4-Hydroxy-3-methoxy-benzaldehyde <=> Vanillate. 4-Hydroxy-3-methoxy-benzaldehyde + NAD+ + H2O <=> Vanillate + NADH + H+ (R05699, EC 1.2.1.67). Catalysed by vanillin dehydrogenase: IM701_21090.
4-Coumaryl alcohol <=> p-Hydroxyphenyl lignin (R04007, EC 1.11.1.21). Catalysed by catalase-peroxidase: katG.
Coniferyl alcohol <=> Guaiacyl lignin (R02596, EC 1.11.1.21). Catalysed by catalase-peroxidase: katG.
Sinapyl alcohol <=> Syringyl lignin (R03919, EC 1.11.1.21). Catalysed by catalase-peroxidase: katG.
Itaconate <=> Itaconyl-CoA. ATP + Itaconate + CoA <=> ADP + Orthophosphate + Itaconyl-CoA (R02404, EC 6.2.1.5). Catalysed by succinyl-CoA synthetase alpha subunit: sucD; succinyl-CoA synthetase beta subunit: sucC.
GTP <=> GMP. GTP + H2O <=> GMP + Diphosphate (R00426, EC 3.6.1.9). Catalysed by nucleoside triphosphate diphosphatase: mazG.
GTP <=> Guanosine 3'-diphosphate 5'-triphosphate. ATP + GTP <=> AMP + Guanosine 3'-diphosphate 5'-triphosphate (R00429, EC 2.7.6.5). Catalysed by GTP diphosphokinase / guanosine-3',5'-bis(diphosphate) 3'-diphosphatase: IM701_04920.
Guanosine 3'-diphosphate 5'-triphosphate <=> Guanosine 3',5'-bis(diphosphate). Guanosine 3'-diphosphate 5'-triphosphate + H2O <=> Guanosine 3',5'-bis(diphosphate) + Orthophosphate (R03409, EC 3.6.1.11, 3.6.1.40). Catalysed by exopolyphosphatase / guanosine-5'-triphosphate,3'-diphosphate pyrophosphatase: IM701_00950, IM701_04745.
Guanosine 3',5'-bis(diphosphate) <=> GDP. Guanosine 3',5'-bis(diphosphate) + H2O <=> GDP + Diphosphate (R00336, EC 3.1.7.2). Catalysed by GTP diphosphokinase / guanosine-3',5'-bis(diphosphate) 3'-diphosphatase: IM701_04920.
GDP <=> GTP. GTP + Pyruvate <=> GDP + Phosphoenolpyruvate (R00430, EC 2.7.1.40). Catalysed by pyruvate kinase: pyk.
GTP <=> 3',5'-Cyclic GMP. GTP <=> 3',5'-Cyclic GMP + Diphosphate (R00434, EC 4.6.1.1). Catalysed by adenylate cyclase: IM701_05515.
Xanthosine 5'-phosphate <=> Xanthosine. Xanthosine 5'-phosphate + H2O <=> Xanthosine + Orthophosphate (R02719, EC 3.1.3.5). Catalysed by 5'-nucleotidase: IM701_14325.
dGTP <=> dGMP. dGTP + H2O <=> dGMP + Diphosphate (R01855, EC 3.6.1.-). Catalysed by XTP/dITP diphosphohydrolase: rdgB (IM701_06775).
dGTP <=> Deoxyguanosine. dGTP + H2O <=> Deoxyguanosine + Triphosphate (R01856, EC 3.1.5.1). Catalysed by dGTPase: IM701_08525, IM701_21675.
Deoxyguanosine <=> dGMP. dGMP + H2O <=> Deoxyguanosine + Orthophosphate (R01968, EC 3.1.3.5). Catalysed by 5'-nucleotidase: IM701_14325.
Dihydrofolate <=> Folate. Dihydrofolate + NAD+ <=> Folate + NADH + H+ (R02235, EC 1.5.1.3). Catalysed by dihydrofolate reductase: IM701_00675.
Folate <=> Tetrahydrofolate. Tetrahydrofolate + 2 NAD+ <=> Folate + 2 NADH + 2 H+ (R00937, EC 1.5.1.3). Catalysed by dihydrofolate reductase: IM701_00675.
Tetrahydrofolate <=> 10-Formyltetrahydrofolate. 10-Formyltetrahydrofolate + H2O <=> Formate + Tetrahydrofolate (R00944, EC 3.5.1.10). Catalysed by formyltetrahydrofolate deformylase: purU (IM701_13025).
Folinic acid <=> 5,10-Methenyltetrahydrofolate. ATP + Folinic acid + H+ <=> ADP + Orthophosphate + 5,10-Methenyltetrahydrofolate (R02301, EC 6.3.3.2). Catalysed by 5-formyltetrahydrofolate cyclo-ligase: IM701_07330.
Tetrahydrofolate <=> 10-Formyltetrahydrofolate. L-Methionyl-tRNA + 10-Formyltetrahydrofolate <=> Tetrahydrofolate + N-Formylmethionyl-tRNA (R03940, EC 2.1.2.9). Catalysed by methionyl-tRNA formyltransferase: IM701_13210.
Tetrahydrofolate <=> 5,10-Methenyltetrahydrofolate. 5'-Phosphoribosylglycinamide + 5,10-Methenyltetrahydrofolate + H2O <=> 5'-Phosphoribosyl-N-formylglycinamide + Tetrahydrofolate (R04326, EC 2.1.2.2). Catalysed by phosphoribosylglycinamide formyltransferase 1: IM701_03170.
Folate <=> Tetrahydrofolate. Tetrahydrofolate + 2 NADP+ <=> Folate + 2 NADPH + 2 H+ (R00940, EC 1.5.1.3). Catalysed by dihydrofolate reductase: IM701_00675.
Dihydrofolate <=> Folate. Dihydrofolate + NADP+ <=> Folate + NADPH + H+ (R02236, EC 1.5.1.3). Catalysed by dihydrofolate reductase: IM701_00675.
L-Methionine <=> Methanethiol. O-Acetyl-L-homoserine + Methanethiol <=> L-Methionine + Acetate (R00651, EC 2.5.1.49). Catalysed by O-acetylhomoserine (thiol)-lyase: IM701_12410.
Thiosulfate <=> Sulfite. Thiosulfate + Cyanide ion <=> Sulfite + Thiocyanate (R01931, EC 2.8.1.1). Catalysed by thiosulfate/3-mercaptopyruvate sulfurtransferase: sseA.
AMP <=> Adenine. AMP + H2O <=> Adenine + D-Ribose 5-phosphate (R00182, EC 3.2.2.4). Catalysed by AMP nucleosidase: IM701_10315.
Adenosine <=> Adenine. Adenosine + Orthophosphate <=> Adenine + alpha-D-Ribose 1-phosphate (R01561, EC 2.4.2.1). Catalysed by purine-nucleoside/S-methyl-5'-thioadenosine phosphorylase / adenosine deaminase: pgeF.
AMP <=> Adenine. AMP + Diphosphate <=> Adenine + 5-Phospho-alpha-D-ribose 1-diphosphate (R00190, EC 2.4.2.7). Catalysed by adenine phosphoribosyltransferase: IM701_01570.
ATP <=> AMP. ATP + H2O <=> AMP + Diphosphate (R00087, EC 3.6.1.9). Catalysed by nucleoside triphosphate diphosphatase: mazG.
ATP <=> 3',5'-Cyclic AMP. ATP <=> 3',5'-Cyclic AMP + Diphosphate (R00089, EC 4.6.1.1). Catalysed by adenylate cyclase: IM701_05515.
3',5'-Cyclic AMP <=> AMP. 3',5'-Cyclic AMP + H2O <=> AMP (R00191, EC 3.1.4.53). Catalysed by 3',5'-cyclic-AMP phosphodiesterase: IM701_14080.
dATP <=> dADP. dATP + Pyruvate <=> dADP + Phosphoenolpyruvate (R01138, EC 2.7.1.40). Catalysed by pyruvate kinase: pyk.
dADP <=> dAMP. ATP + dAMP <=> ADP + dADP (R01547, EC 2.7.4.3). Catalysed by adenylate kinase: IM701_11750.
dAMP <=> Deoxyadenosine. dAMP + H2O <=> Deoxyadenosine + Orthophosphate (R02088, EC 3.1.3.5). Catalysed by 5'-nucleotidase: IM701_14325.
L-Methionine <=> Methanethiol. L-Methionine + H2O <=> Methanethiol + Ammonia + 2-Oxobutanoate (R00654, EC 4.4.1.11). Catalysed by methionine-gamma-lyase: IM701_09870.
L-Methionine <=> L-Methionine S-oxide. L-Methionine + Thioredoxin disulfide + H2O <=> L-Methionine S-oxide + Thioredoxin (R02025, EC 1.8.4.14). Catalysed by L-methionine (R)-S-oxide reductase: IM701_15260.
Cob(I)yrinate a,c diamide <=> Adenosyl cobyrinate a,c diamide. Cob(I)yrinate a,c diamide + ATP <=> Adenosyl cobyrinate a,c diamide + Triphosphate (R05220, EC 2.5.1.17). Catalysed by cob(I)alamin adenosyltransferase: IM701_14290; cob(I)alamin adenosyltransferase: cobO.
1-(5'-Phosphoribosyl)-5-amino-4-imidazolecarboxamide <=> 5-Amino-4-imidazolecarboxyamide. 1-(5'-Phosphoribosyl)-5-amino-4-imidazolecarboxamide + Diphosphate <=> 5-Amino-4-imidazolecarboxyamide + 5-Phospho-alpha-D-ribose 1-diphosphate (R04378, EC 2.4.2.7). Catalysed by adenine phosphoribosyltransferase: IM701_01570.
Dimethylallyl diphosphate <=> tRNA containing 6-isopentenyladenosine. Dimethylallyl diphosphate + tRNA adenine <=> Diphosphate + tRNA containing 6-isopentenyladenosine (R01122, EC 2.5.1.75). Catalysed by tRNA dimethylallyltransferase: miaA (IM701_06150).
3-Methyl-2-oxobutanoic acid <=> [Dihydrolipoyllysine-residue (2-methylpropanoyl)transferase] S-(2-methylpropanoyl)dihydrolipoyllysine. 3-Methyl-2-oxobutanoic acid + Enzyme N6-(lipoyl)lysine <=> [Dihydrolipoyllysine-residue (2-methylpropanoyl)transferase] S-(2-methylpropanoyl)dihydrolipoyllysine + CO2 (R01701, EC 1.2.4.4). Catalysed by 2-oxoisovalerate dehydrogenase E1 component subunit alpha: IM701_07375; 2-oxoisovalerate dehydrogenase E1 component subunit beta: IM701_07370; 2-oxoisovalerate dehydrogenase E1 component: IM701_03880.
2-Oxobutanoate <=> 2-(alpha-Hydroxypropyl)thiamine diphosphate. 2-Oxobutanoate + Thiamin diphosphate <=> 2-(alpha-Hydroxypropyl)thiamine diphosphate + CO2 (R10996, EC 1.2.4.4). Catalysed by 2-oxoisovalerate dehydrogenase E1 component subunit alpha: IM701_07375; 2-oxoisovalerate dehydrogenase E1 component subunit beta: IM701_07370; 2-oxoisovalerate dehydrogenase E1 component: IM701_03880.
2-(alpha-Hydroxypropyl)thiamine diphosphate <=> Enzyme N6-(S-propyldihydrolipoyl)lysine. 2-(alpha-Hydroxypropyl)thiamine diphosphate + Enzyme N6-(lipoyl)lysine <=> Enzyme N6-(S-propyldihydrolipoyl)lysine + Thiamin diphosphate (R10997, EC 1.2.4.4). Catalysed by 2-oxoisovalerate dehydrogenase E1 component subunit alpha: IM701_07375; 2-oxoisovalerate dehydrogenase E1 component subunit beta: IM701_07370; 2-oxoisovalerate dehydrogenase E1 component: IM701_03880.
(S)-3-Methyl-2-oxopentanoic acid <=> [Dihydrolipoyllysine-residue (2-methylpropanoyl)transferase] S-(2-methylbutanoyl)dihydrolipoyllysine. (S)-3-Methyl-2-oxopentanoic acid + Enzyme N6-(lipoyl)lysine <=> [Dihydrolipoyllysine-residue (2-methylpropanoyl)transferase] S-(2-methylbutanoyl)dihydrolipoyllysine + CO2 (R04225, EC 1.2.4.4). Catalysed by 2-oxoisovalerate dehydrogenase E1 component subunit alpha: IM701_07375; 2-oxoisovalerate dehydrogenase E1 component subunit beta: IM701_07370; 2-oxoisovalerate dehydrogenase E1 component: IM701_03880.
(S)-2-Methylbutanoyl-CoA <=> [Dihydrolipoyllysine-residue (2-methylpropanoyl)transferase] S-(2-methylbutanoyl)dihydrolipoyllysine. (S)-2-Methylbutanoyl-CoA + Enzyme N6-(dihydrolipoyl)lysine <=> CoA + [Dihydrolipoyllysine-residue (2-methylpropanoyl)transferase] S-(2-methylbutanoyl)dihydrolipoyllysine (R03174, EC 2.3.1.168). Catalysed by 2-oxoisovalerate dehydrogenase E2 component (dihydrolipoyl transacylase): IM701_07365.
alpha-D-Glucose <=> D-Fructose (R00878, EC 5.3.1.5). Catalysed by xylose isomerase: xylA (IM701_16210).
D-Fructose <=> D-Fructose 6-phosphate. ATP + D-Fructose <=> ADP + D-Fructose 6-phosphate (R00760, EC 2.7.1.4). Catalysed by fructokinase: IM701_08320.
D-Fructose 1-phosphate <=> Glycerone phosphate. D-Fructose 1-phosphate <=> Glycerone phosphate + D-Glyceraldehyde (R02568, EC 4.1.2.13). Catalysed by fructose-bisphosphate aldolase, class I: IM701_07295.
D-Mannose <=> D-Mannose 6-phosphate. Protein N(pi)-phospho-L-histidine + D-Mannose <=> Protein histidine + D-Mannose 6-phosphate (R02630, EC 2.7.1.191). Catalysed by mannose PTS system EIIA component: IM701_13255.
alpha-D-Glucose <=> beta-D-Glucose (R01602, EC 5.1.3.3). Catalysed by aldose 1-epimerase: IM701_16000, IM701_16255.
beta-D-Glucose <=> beta-D-Glucose 6-phosphate. ATP + beta-D-Glucose <=> ADP + beta-D-Glucose 6-phosphate (R01600, EC 2.7.1.2). Catalysed by glucokinase: IM701_08260.
CTP <=> CMP. CTP + H2O <=> CMP + Diphosphate (R00515, EC 3.6.1.9). Catalysed by nucleoside triphosphate diphosphatase: mazG.
CMP <=> Cytidine. CMP + H2O <=> Cytidine + Orthophosphate (R00511, EC 3.1.3.5). Catalysed by 5'-nucleotidase: IM701_14325.
Cytidine <=> Uridine. Cytidine + H2O <=> Uridine + Ammonia (R01878, EC 3.5.4.5). Catalysed by cytidine deaminase: IM701_15340.
CDP <=> CMP. ATP + CMP <=> ADP + CDP (R00512, EC 2.7.4.25). Catalysed by CMP/dCMP kinase: IM701_11485.
dCTP <=> dUTP. dCTP + H2O <=> dUTP + Ammonia (R02325, EC 3.5.4.13). Catalysed by dCTP deaminase: IM701_15345.
dUDP <=> dUMP. ATP + dUMP <=> ADP + dUDP (R02098, EC 2.7.4.9). Catalysed by dTMP kinase: tmk.
L-Serine <=> 5,10-Methylenetetrahydromethanopterin. L-Serine + 5,6,7,8-Tetrahydromethanopterin <=> 5,10-Methylenetetrahydromethanopterin + Glycine + H2O (R09099, EC 2.1.2.1). Catalysed by glycine hydroxymethyltransferase: IM701_06255.
N-Acetyl-D-glucosamine <=> N-Acetyl-alpha-D-glucosamine 1-phosphate. N-Acetyl-D-glucosamine + ATP <=> N-Acetyl-alpha-D-glucosamine 1-phosphate + ADP (R08968, EC 2.7.1.162, 2.7.1.-). Catalysed by N-acetylmuramate 1-kinase: IM701_08005.
Chitobiose <=> N-Acetyl-D-glucosamine. Chitobiose + H2O <=> 2 N-Acetyl-D-glucosamine (R00022, EC 3.2.1.52). Catalysed by beta-N-acetylhexosaminidase: nagZ (IM701_11260).
Uroporphyrinogen I <=> Coproporphyrinogen I. Uroporphyrinogen I <=> Coproporphyrinogen I + 4 CO2 (R04972, EC 4.1.1.37). Catalysed by uroporphyrinogen decarboxylase: IM701_15195.

The pathway described above: Metabolic pathways - Novosphingobium sp. ES2-1
KEGG pathway novo01100
